Rhodosporidium toruloides-GEM_v1.3.0 (ranaabarghout/kinGEMs): Synthesis and degradation of ketone bodies
Organism: Rhodotorula toruloides NP11
6 reactions and 4 genes.
The model file names no subsystems; reactions are grouped by the subsystem or pathway that their identifiers have in BiGG, VMH, KEGG or MetaCyc, so a group may be only a fragment of its pathway.

reaction | equation | compartment | EC | gene rule | PMID
acetyl-CoA C-acetyltransferase | 2 acetyl-CoA → acetoacetyl-CoA + CoA | cytoplasm | 2.3.1.9 | RHTO_02048 | -
hydroxymethylglutaryl CoA synthase | acetoacetyl-CoA + acetyl-CoA + H2O → 3-hydroxy-3-methylglutaryl-CoA + CoA + H+ | cytoplasm | 2.3.3.10 | RHTO_02305 | -
acetyl-CoA C-acetyltransferase | 2 acetyl-CoA → acetoacetyl-CoA + CoA | mitochondrion | 2.3.1.9 | RHTO_02048 | -
hydroxymethylglutaryl CoA synthase | acetoacetyl-CoA + acetyl-CoA + H2O → 3-hydroxy-3-methylglutaryl-CoA + CoA + H+ | mitochondrion | 2.3.3.10 | RHTO_02305 | -
hydroxymethylglutaryl-CoA lyase | 3-hydroxy-3-methylglutaryl-CoA → acetoacetate + acetyl-CoA | mitochondrion | 4.1.3.4 | RHTO_00006 | 1099, 051946
succinyl-CoA:acetoacetate CoA-transferase | acetoacetate + succinyl-CoA → acetoacetyl-CoA + succinate | mitochondrion | 2.8.3.5 | RHTO_06125 | -